Pathway: Bacterial secretion system - Anaplasma phagocytophilum HZ2
KEGG pathway apy03070
Organism: Anaplasma phagocytophilum HZ2 (Prokaryotes > Bacteria > Alphaproteobacteria > Anaplasma)
Projected from a reference pathway through KEGG orthologs, so not all of it need apply to this organism.
Class: Environmental Information Processing > Membrane transport

## Genes
- YYU_05100: membrane protein [K12340]
- YYU_06320: preprotein translocase subunit SecD [K03072]
- YYU_06140: preprotein translocase subunit SecF [K03074]
- YYU_04730: preprotein translocase subunit SecE [K03073]
- YYU_00185: preprotein translocase subunit SecG [K03075]
- YYU_01425: preprotein translocase subunit SecY [K03076]
- YYU_02275: hypothetical protein [K03210]
- YYU_05005: preprotein translocase subunit YajC [K03210]
- YYU_02610: insertase [K03217]
- YYU_02615: hypothetical protein [K03217]
- secA (YYU_05440): preprotein translocase subunit SecA [K03070; EC 7.4.2.8]
- YYU_05665: cell division protein FtsY [K03110]
- YYU_00480: preprotein translocase subunit SecB [K03071]
- YYU_01665: signal recognition particle protein Srp54 [K03106; EC 3.6.5.4]
- YYU_04520: preprotein translocase subunit TatA [K03116]
- YYU_02665: hypothetical protein [K03117]
- YYU_02160: preprotein translocase subunit TatC [K03118]
- YYU_01790: type VI secretion protein [K03198]
- YYU_00405: conjugal transfer protein TrbG [K03204]
- YYU_06515: hypothetical protein [K03204]
- YYU_01800: hypothetical protein [K03201]
- YYU_01805: hypothetical protein [K03201]
- YYU_01810: hypothetical protein [K03201]
- YYU_01815: hypothetical protein [K03201]
- YYU_02085: hypothetical protein [K03203]
- YYU_06520: hypothetical protein [K03203]
- YYU_06510: hypothetical protein [K03195]
- YYU_01795: transporter [K03199; EC 7.4.2.8]
- YYU_05205: hypothetical protein [K03199; EC 7.4.2.8]
- YYU_06505: type VI secretion protein [K03196; EC 7.4.2.8]
- YYU_06500: type IV secretion system protein VirD4 [K03205; EC 7.4.2.8]
